Transport, Outer Membrane in an organism or community that the file does not name
Subsystem of SRR9206027.asm1 (Gibbons-Lab/2021_microbiome_course_data), a genome-scale metabolic model of an organism or community that the file does not name. It holds 32 reactions and 8 genes.
The model file names no subsystems; reactions are grouped by the subsystem or pathway that their identifiers have in BiGG, VMH, KEGG or MetaCyc, so a group may be only a fragment of its pathway.

- 2,5-diketo-D-gluconate [extracellular space] ⇌ 2,5-diketo-D-gluconate [periplasm]. 2 5 diketo D gluconate transport via diffusion  extracellular to periplasm, no gene assigned.
- Ampicillin [extracellular space] ⇌ Ampicillin [periplasm]. Ampicilin transport  extracellular, no gene assigned.
- L-Carnosine [extracellular space] ⇌ L-Carnosine [periplasm]. L Carnosine transport via diffusion  extracellular to periplasm, no gene assigned.
- Chloramphenicol [periplasm] + H+ [periplasm] → Chloramphenicol [extracellular space] + H+ [cytosol]. Chloramphenicol transport via TolC system, encoded by k141_143_4 or (k141_120_13 and k141_75_45) or (k141_120_13 and k141_98_310) or (k141_120_13 and k141_75_46 and k141_98_310). MetaNetX MNXR96809.
- Carbon monoxide [extracellular space] ⇌ Carbon monoxide [periplasm]. Co transport via diffusion (extracellular to periplasm), spontaneous (no gene). MetaNetX MNXR96863.
- Doxorubicin [periplasm] + H+ [periplasm] → Doxorubicin [extracellular space] + H+ [cytosol]. Doxorubicin transport via TolC system, encoded by (k141_120_13 and k141_75_45) or (k141_120_13 and k141_98_310). MetaNetX MNXR97761.
- Fe(III)dicitrate [extracellular space] + H+ [periplasm] → Fe(III)dicitrate [periplasm] + H+ [cytosol]. Ferric-dicitrate transport via ton system (extracellular), encoded by k141_161_74. MetaNetX MNXR99509.
- Fe-enterobactin [extracellular space] + H+ [periplasm] → Fe-enterobactin [periplasm] + H+ [cytosol]. Fe-enterobactin transport via ton system (extracellular), encoded by k141_161_64. MetaNetX MNXR99549.
- Fusidic acid [periplasm] + H+ [periplasm] → Fusidic acid [extracellular space] + H+ [cytosol]. Fusidic acid transport via TolC system, encoded by (k141_120_13 and k141_75_45) or (k141_120_13 and k141_98_310). MetaNetX MNXR99718.
- Maltohexaose [extracellular space] → Maltohexaose [periplasm]. Maltohexaose transport via diffusion (extracellular to periplasm) irreversible, no gene assigned. MetaNetX MNXR101354.
- 1-O-methyl-Beta-D-glucuronate [extracellular space] ⇌ 1-O-methyl-Beta-D-glucuronate [periplasm]. 1-O-methyl-Beta-D-glucuronate via diffusion (extracellular), no gene assigned.
- M-Xylene [extracellular space] ⇌ M-Xylene [periplasm]. M xylene  outer membrane porin transport, no gene assigned. MetaNetX MNXR101794.
- Nitrogen [extracellular space] ⇌ Nitrogen [periplasm]. Nitrogen exchange, diffusion (extra-organism to periplasm), no gene assigned. MetaNetX MNXR101799.
- 10 Phenyldecanoic acid [extracellular space] → 10 Phenyldecanoic acid [periplasm]. 1  Phenyldecanoic acid transport via diffusion  extracellular to periplasm, no gene assigned.
- 7 Phenylheptanoic acid [extracellular space] → 7 Phenylheptanoic acid [periplasm]. 7 Phenylheptanoic acid transport via diffusion  extracellular to periplasm, no gene assigned.
- 6 Phenylhexanoic acid [extracellular space] → 6 Phenylhexanoic acid [periplasm]. 6 Phenylhexanoic transport via diffusion  extracellular to periplasm, no gene assigned.
- 9 Phenylnonanoic acid [extracellular space] → 9 Phenylnonanoic acid [periplasm]. 9 Phenylnonanoic acid transport via diffusion  extracellular to periplasm, no gene assigned.
- 8 Phenyloctanoic acid [extracellular space] → 8 Phenyloctanoic acid [periplasm]. 8 Phenyloctanoic acid transport via diffusion  extracellular to periplasm, no gene assigned.
- 5 phenylvaleric acid [extracellular space] → 5 phenylvaleric acid [periplasm]. 5 Phenylvaleric acid transport via diffusion  extracellular to periplasm, no gene assigned.
- 1-Propanol [extracellular space] ⇌ 1-Propanol [periplasm]. Propanol transport via diffusion (extracellular to periplasm), no gene assigned. MetaNetX MNXR103125.
- Pentanoate [extracellular space] ⇌ Pentanoate [periplasm]. Pentanoate transport via diffusion (extracellular to periplasm), no gene assigned. MetaNetX MNXR103320.
- P-methyltoluene [extracellular space] ⇌ P-methyltoluene [periplasm]. P xylene  outer membrane porin transport, no gene assigned. MetaNetX MNXR103388.
- 3 Hydroxy 5 phenylpentanoic acic [periplasm] ⇌ 3 Hydroxy 5 phenylpentanoic acic [extracellular space]. R 3 Hydroxyphenyl acid transport diffusion C50  extracellularperiplasm, no gene assigned.
- 3 Hydroxy 6 phenylhexanoic acid [periplasm] ⇌ 3 Hydroxy 6 phenylhexanoic acid [extracellular space]. R 3 Hydroxyphenyl acid transport diffusion C60  extracellularperiplasm, no gene assigned.
- H+ [periplasm] + Salmochelin-S4-Fe-III [extracellular space] → H+ [cytosol] + Salmochelin-S4-Fe-III [periplasm]. Salmochelin S4 Fe III transport via ton system extracellular, encoded by k141_161_74. MetaNetX MNXR104258.
- 2 4 6 Trinitrotoluene [extracellular space] → 2 4 6 Trinitrotoluene [periplasm]. Trinitrotoluene transport via diffusion  extracellular to periplasm  irreversible, no gene assigned.
- Toluene [extracellular space] ⇌ Toluene [periplasm]. Toluene  outer membrane porin transport, no gene assigned. MetaNetX MNXR104917.
- H+ [periplasm] + Tetracycline [periplasm] → H+ [cytosol] + Tetracycline [extracellular space]. Tetracycline transport via TolC system, encoded by k141_143_4 or (k141_120_13 and k141_75_45) or (k141_120_13 and k141_98_310) or (k141_120_13 and k141_75_46 and k141_98_310). MetaNetX MNXR104977.
- Novobiocin [extracellular space] ⇌ Novobiocin [periplasm]. Novobiocin transport via diffusion (extracellular to periplasm), spontaneous (no gene). Rhea 35175, 35176; MetaNetX MNXR102008.
- H+ [periplasm] + Novobiocin [periplasm] → H+ [cytosol] + Novobiocin [extracellular space]. Novobiocin transport via TolC system, encoded by (k141_120_13 and k141_75_45) or (k141_120_13 and k141_98_310). MetaNetX MNXR102009.
- Protoheme [periplasm] → Protoheme [extracellular space]. Protoheme transport irreversible out via diffusion (periplasm to extracellular), no gene assigned. MetaNetX MNXR102625.
- H+ [periplasm] + Protoheme [extracellular space] → H+ [cytosol] + Protoheme [periplasm]. Heme ton dependend transport system  extracellular to periplasm, encoded by k141_108_26.

Genes: k141_143_4, k141_120_13, k141_75_45, k141_98_310, k141_75_46, k141_161_74, k141_161_64, k141_108_26